Campylobacter_jejuni_subsp._jejuni_NCTC_11168_SEED_model (yw595/SEED): Pyridoxin (Vitamin B6) Biosynthesis
Organism: Campylobacter jejuni subsp. jejuni NCTC 11168 = ATCC 700819
4 reactions and 4 genes.

- H2O + NAD + D-Erythrose4-phosphate <=> NADH + 2 H+ + 4-Phosphoerythronate in the cytosol. D-erythrose 4-phosphate:NAD+ oxidoreductase (EC 1.2.1.72), encoded by peg.1322.
- 1-deoxy-D-xylulose5-phosphate + 3-Amino-2-oxopropyl phosphate => 2 H2O + Phosphate + 2 H+ + Pyridoxine phosphate in the cytosol. pyridoxine 5'-phosphate synthase (EC 2.6.99.2), encoded by peg.1163.
- NAD + 4-(Phosphonooxy)-threonine <=> NADH + H+ + 2-Amino-3-oxo-4-phosphonooxybutyrate in the cytosol. NAD-dependent threonine 4-phosphate dehydrogenase (EC 1.1.1.262), encoded by peg.1164.
- 2-Oxoglutarate + 4-(Phosphonooxy)-threonine <=> L-Glutamate + 2-Oxo-3-hydroxy-4-phosphobutanoate in the cytosol. O-Phospho-4-hydroxy-L-threonine:2-oxoglutarate aminotransferase (EC 2.6.1.52), encoded by peg.295.